Organism: Proteus mirabilis ATCC 29906
Category: Metabolite Pathway / Metabolic
Propagated by homology from SMP0000975

## Description
The biosynthesis of a enterobacterial common antigen can begin with a di-trans,octa-cis-undecaprenyl phosphate interacts with a Uridine diphosphate-N-acetylglucosamine through undecaprenyl-phosphate α-N-acetylglucosaminyl transferase resulting in a N-acetyl-α-D-glucosaminyl-diphospho-ditrans,octacis-undecaprenol and a Uridine 5'-monophosphate. The N-acetyl-α-D-glucosaminyl-diphospho-ditrans,octacis-undecaprenol then reacts with an UDP-ManNAcA from the Amino sugar and nucleotide sugar metabolism pathway. This reaction is metabolized by a UDP-N-acetyl-D-mannosaminuronic acid transferase resulting in a uridine 5' diphosphate, a hydrogen ion and a Undecaprenyl N-acetyl-glucosaminyl-N-acetyl-mannosaminuronate-4-acetamido-4,6-dideoxy-D-galactose pyrophosphate. Glucose 1 phosphate can be metabolize by interacting with a hydrogen ion and a thymidine 5-triphosphate by either reacting with a dTDP-glucose pyrophosphorylase or a dTDP-glucose pyrophosphorylase 2 resulting in the release of a pyrophosphate and a dTDP-D-glucose. The latter compound is then dehydrated through an dTDP-glucose 4,6-dehydratase 2 resulting in water and dTDP-4-dehydro-6-deoxy-D-glucose. The latter compound interacts with L-glutamic acid through a dTDP-4-dehydro-6-deoxy-D-glucose transaminase resulting in the release of oxoglutaric acid and dTDP-thomosamine. The latter compound interacts with acetyl-coa through a dTDP-fucosamine acetyltransferase resulting in a Coenzyme A, a hydrogen Ion and a TDP-Fuc4NAc. Undecaprenyl N-acetyl-glucosaminyl-N-acetyl-mannosaminuronate-4-acetamido-4,6-dideoxy-D-galactose pyrophosphate then interacts with a TDP--Fuc4NAc through a 4-acetamido-4,6-dideoxy-D-galactose transferase resulting in a hydrogen ion, a dTDP and a Undecaprenyl N-acetyl-glucosaminyl-N-acetyl-mannosaminuronate-4-acetamido-4,6-dideoxy-D-galactose pyrophosphate. This compound is then transported through a protein wzxE into the periplasmic space so that it can be incorporated into the outer membrane.

Pathway: Secondary Metabolites: Enterobacterial Common Antigen Biosynthesis (SMP0449299)